One subsystem of 1685.10 (emmamglass/ProbioticsAndWomensHealth), a genome-scale metabolic model of Bifidobacterium breve: 43 reactions.
The model file names no subsystems; reactions are grouped by the subsystem or pathway that their identifiers have in BiGG, VMH, KEGG or MetaCyc, so a group may be only a fragment of its pathway.

- Ca2+ [extracellular] <=> Ca2+ [cytosol]. calcium (Ca+2) transport via diffusion (extracellular to periplasm), no gene assigned.
- Pyridoxol [extracellular] + H2O [cytosol] + ATP [cytosol] => ADP [cytosol] + Phosphate [cytosol] + H+ [cytosol] + Pyridoxol [cytosol]. Pyridoxine active transporter, no gene assigned.
- 2 H+ [extracellular] + 2 L-Leucine [extracellular] <=> 2 H+ [cytosol] + 2 L-Leucine [cytosol]. Cotransport of L-leucine and H+, no gene assigned.
- 2 L-Histidine [extracellular] + 2 H+ [extracellular] <=> 2 H+ [cytosol] + 2 L-Histidine [cytosol]. Cotransport of L-histidine and H+, no gene assigned.
- D-Fructose [extracellular] + Phosphoenolpyruvate [cytosol] => Pyruvate [cytosol] + D-fructose-1-phosphate [cytosol]. D-fructose transport via PEP:Pyr PTS (periplasm), no gene assigned.
- Riboflavin [extracellular] <=> Riboflavin [cytosol]. Riboflavin permease, no gene assigned.
- PAN [extracellular] + Na+ [extracellular] <=> Na+ [cytosol] + PAN [cytosol]. Pantothenate sodium symporter (periplasm), no gene assigned.
- L-Tyrosine [extracellular] <=> L-Tyrosine [cytosol]. L-tyrosine transport via diffusion (extracellular to periplasm), no gene assigned.
- Folate [extracellular] <=> Folate [cytosol]. Folate Transport (Plastidial Membrane), no gene assigned.
- H2O [extracellular] + L-Proline [extracellular] + ATP [cytosol] => ADP [cytosol] + Phosphate [cytosol] + H+ [cytosol] + L-Proline [cytosol]. Nonpolar-Amino-Acid-Transporting Atpase (EC 3.6.3.22), no gene assigned.
- Deoxyadenosine [extracellular] <=> Deoxyadenosine [cytosol]. deoxyadenosine transport via diffusion (extracellular to periplasm), no gene assigned.
- 2 L-Phenylalanine [extracellular] + 2 H+ [extracellular] <=> 2 L-Phenylalanine [cytosol] + 2 H+ [cytosol]. Cotransport of L-phenylalanine and H+, no gene assigned.
- Mg [extracellular] + H2O [extracellular] + ATP [cytosol] => ADP [cytosol] + Phosphate [cytosol] + H+ [cytosol] + Mg [cytosol]. Mg2+-Importing Atpase (EC 3.6.3.2, 7.2.2.m), no gene assigned.
- 2 L-Methionine [extracellular] + 2 H+ [extracellular] <=> 2 L-Methionine [cytosol] + 2 H+ [cytosol]. Cotransport of L-methionine and H+, no gene assigned.
- D-mannose-6-phosphate [extracellular] + H+ [extracellular] <=> H+ [cytosol] + D-mannose-6-phosphate [cytosol]. MAN6P transport in/out via proton symport, no gene assigned.
- 2 Phosphate [extracellular] + D-mannose-6-phosphate [extracellular] <=> 2 Phosphate [cytosol] + D-mannose-6-phosphate [cytosol]. Mannose-6-phosphate transport via phosphate antiport (periplasm), no gene assigned.
- Citrulline [extracellular] <=> Citrulline [cytosol]. TRANS-RXN-227.cm, no gene assigned.
- 3 ADP [cytosol] + 3 Phosphate [extracellular] + 14 H+ [extracellular] <=> 3 H2O [cytosol] + 3 ATP [cytosol] + 11 H+ [cytosol]. Light_rxn_2, no gene assigned.
- Sulfate [extracellular] + H+ [extracellular] <=> Sulfate [cytosol] + H+ [cytosol]. sulfate transport in via proton symport (EC 2.A.53.-.-), no gene assigned.
- Sulfate [extracellular] + 2 Na+ [extracellular] <=> Sulfate [cytosol] + 2 Na+ [cytosol]. sulfate transport via sodium symport, no gene assigned.
- L-Tryptophan [extracellular] <=> L-Tryptophan [cytosol]. tryptophan uptake, no gene assigned.
- 2 NADPH [cytosol] + O2 [cytosol] + 14 H+ [cytosol] => 2 H2O [extracellular] + 2 NADP [cytosol] + 12 H+ [extracellular]. Light_rxn_1, no gene assigned.
- 2 Cl- [extracellular] + H+ [extracellular] <=> H+ [cytosol] + 2 Cl- [cytosol]. Chloride/Proton Antiport, no gene assigned.
- L-Asparagine [extracellular] <=> L-Asparagine [cytosol]. Trans-Rxnbwi-115362.Ce.Maizeexp.Asn_Asn, no gene assigned.
- Mn2+ [extracellular] <=> Mn2+ [cytosol]. manganese transport in via permease (no H+), no gene assigned.
- 2 H+ [extracellular] + 2 L-Cysteine [extracellular] <=> 2 H+ [cytosol] + 2 L-Cysteine [cytosol]. Cotransport of L-cysteine and H+, no gene assigned.
- Nicotinamide [extracellular] <=> Nicotinamide [cytosol]. Nicotinamide Transport, no gene assigned.
- H+ [extracellular] + H2CO3 [extracellular] <=> H+ [cytosol] + H2CO3 [cytosol]. hco3 transport, no gene assigned.
- BIOT [extracellular] <=> BIOT [cytosol]. TRANS-RXN0-240.cp, no gene assigned.
- Phosphoenolpyruvate [cytosol] + D-Fructose [extracellular] => Pyruvate [cytosol] + D-fructose-6-phosphate [cytosol]. Fructose transport via PEP:Pyr PTS (f6p generating), no gene assigned.
- Deoxycytidine [extracellular] <=> Deoxycytidine [cytosol]. deoxycytidine transport via diffusion (extracellular to periplasm), no gene assigned.
- Co2+ [extracellular] + H2O [extracellular] + ATP [cytosol] <=> ADP [cytosol] + Phosphate [cytosol] + H+ [cytosol] + Co2+ [cytosol]. Rxnbwi-115367.Ce, no gene assigned.
- L-Valine [extracellular] + H2O [extracellular] + ATP [cytosol] => ADP [cytosol] + Phosphate [cytosol] + H+ [cytosol] + L-Valine [cytosol]. Nonpolar-Amino-Acid-Transporting Atpase (EC 3.6.3.22), no gene assigned.
- Thiamin [extracellular] <=> Thiamin [cytosol]. Thiamine transport via diffusion (extracellular to periplasm), no gene assigned.
- 2 L-Alanine [extracellular] + 2 H+ [extracellular] <=> 2 L-Alanine [cytosol] + 2 H+ [cytosol]. Cotransport of L-alanine and H+, no gene assigned.
- 2 L-Serine [extracellular] + 2 H+ [extracellular] <=> 2 L-Serine [cytosol] + 2 H+ [cytosol]. Cotransport of L-serine and H+, no gene assigned.
- L-Glutamate [extracellular] + L-Aspartate [extracellular] <=> L-Glutamate [cytosol] + L-Aspartate [cytosol]. Aspartate-glutamate transporter, no gene assigned.
- L-Lysine [extracellular] + H2O [extracellular] + ATP [cytosol] => ADP [cytosol] + Phosphate [cytosol] + L-Lysine [cytosol] + H+ [cytosol]. Atp Phosphohydrolase (Polar-Amino-Acid-Importing) (EC 3.6.3.21), no gene assigned.
- D-Glucose [extracellular] + H2O [extracellular] + ATP [cytosol] => ADP [cytosol] + Phosphate [cytosol] + D-Glucose [cytosol] + H+ [cytosol]. D-Glucose-ABC transport (EC 7.5.2.-), no gene assigned.
- 2 Glycine [extracellular] + 2 H+ [extracellular] <=> 2 Glycine [cytosol] + 2 H+ [cytosol]. Cotransport of L-glycine and H+, no gene assigned.
- H+ [extracellular] + L-Threonine [extracellular] <=> H+ [cytosol] + L-Threonine [cytosol]. L-threonine efflux transport via proton antiport (periplasm), no gene assigned.
- L-Arginine [extracellular] + L-Glutamine [extracellular] <=> L-Arginine [cytosol] + L-Glutamine [cytosol]. sodium independent glutamine/arginine exchange, no gene assigned.
- L-Isoleucine [extracellular] + H2O [extracellular] + ATP [cytosol] => ADP [cytosol] + Phosphate [cytosol] + H+ [cytosol] + L-Isoleucine [cytosol]. Nonpolar-Amino-Acid-Transporting Atpase (EC 3.6.3.22), no gene assigned.

Subsystem: Transport